Caffeine metabolism in an organism or community that the file does not name
Subsystem of S72_minglc_871_04-11-2021 (andreas-wagner-uzh/community-assembly-2022), a genome-scale metabolic model of an organism or community that the file does not name. It holds 7 reactions.
The model file names no subsystems; reactions are grouped by the subsystem or pathway that their identifiers have in BiGG, VMH, KEGG or MetaCyc, so a group may be only a fragment of its pathway.

1. S-adenosyl-L-methionine:3,7-dimethylxanthine N1-methyltransferase
   S-Adenosyl-L-methionine + Theobromine => S-Adenosyl-homocysteine + Caffeine  (cytosol)

2. rxn07761
   NADH + O2 + H+ + Caffeine => H2O + NAD + Formaldehyde + Theophylline  (cytosol)

3. rxn07762
   NADPH + O2 + H+ + Caffeine => H2O + NADP + Formaldehyde + Theophylline  (cytosol)

4. S-adenosyl-L-methionine:xanthosine N7-methyltransferase
   S-Adenosyl-L-methionine + H+ + xtsn => S-Adenosyl-homocysteine + 7-Methylxanthosine  (cytosol)

5. 7-methylxanthosine ribohydrolase
   H2O + 7-Methylxanthosine => H+ + rib-D + 7-Methylxanthine  (cytosol)

6. rxn07755
   NADH + O2 + H+ + 7-Methylxanthine => H2O + NAD + Formaldehyde + xan  (cytosol)

7. rxn07747
   NADH + O2 + H+ + Paraxanthine => H2O + NAD + Formaldehyde + 7-Methylxanthine  (cytosol)